MetaCyc:starch biosynthesis in an organism or community that the file does not name
Subsystem of Model Exported from COBRA Toolbox (emilpaulitz/PCM), a genome-scale metabolic model of an organism or community that the file does not name. It holds 4 reactions and 14 genes.

- alpha-D-Glucose 6-phosphate <=> D-Fructose 6-phosphate in the chloroplast. alpha-D-Glucose 6-phosphate ketol-isomerase (EC 5.3.1.9), encoded by LOC4345842 or LOC4347311 or lcl_NC_029264.1_prot_XP_015611795.1_1349.
- beta-D-glucose 6-phosphate <=> Glucose 1-phosphate in the chloroplast. Phosphoglucomutase (EC 5.4.2.2), encoded by LOC4348230 or lcl_NC_029258.1_prot_XP_015632142.1_3895 or lcl_NC_029265.1_prot_XP_015614961.1_441. KEGG R08639.
- 2 H+, proton + Glucose 1-phosphate <=> D-Glucose 6-phosphate in the chloroplast. alpha-D-glucose 1,6-phosphomutase (EC 5.4.2.2), encoded by LOC4348230 or lcl_NC_029265.1_prot_XP_015614961.1_441.
- Adenosine 5-triphosphate + H+, proton + Glucose 1-phosphate => Diphosphate, Pyrophosphate + ADP-Glucose in the chloroplast. G1P adenylyltransferase (EC 2.7.7.27), encoded by (At1g05610 and At1g27680) or (At1g05610 and At2g21590) or (At1g05610 and At4g39210) or (At1g05610 and lcl_NC_029258.1_prot_XP_015632018.1_4064) or (At1g27680 and (lcl_NC_029263.1_prot_XP_015650970.1_1391 or lcl_NC_029263.1_prot_XP_015650971.1_1390 or lcl_NC_029264.1_prot_XP_015612224.1_405)) or (At2g21590 and (lcl_NC_029263.1_prot_XP_015650970.1_1391 or lcl_NC_029263.1_prot_XP_015650971.1_1390 or lcl_NC_029264.1_prot_XP_015612224.1_405)) or (At4g39210 and (lcl_NC_029263.1_prot_XP_015650970.1_1391 or lcl_NC_029263.1_prot_XP_015650971.1_1390 or lcl_NC_029264.1_prot_XP_015612224.1_405)) or (lcl_NC_029258.1_prot_XP_015632018.1_4064 and (lcl_NC_029263.1_prot_XP_015650970.1_1391 or lcl_NC_029263.1_prot_XP_015650971.1_1390 or lcl_NC_029264.1_prot_XP_015612224.1_405)). KEGG R00948.

Genes: LOC4345842, LOC4347311, lcl_NC_029264.1_prot_XP_015611795.1_1349, LOC4348230, lcl_NC_029265.1_prot_XP_015614961.1_441, lcl_NC_029258.1_prot_XP_015632142.1_3895, At1g05610, At1g27680, At2g21590, At4g39210, lcl_NC_029258.1_prot_XP_015632018.1_4064, lcl_NC_029263.1_prot_XP_015650970.1_1391, lcl_NC_029263.1_prot_XP_015650971.1_1390, lcl_NC_029264.1_prot_XP_015612224.1_405